AGORA 1.03 Alloprevotella tannerae ATCC 51259: Vitamin B2 metabolism
Organism: Alloprevotella tannerae ATCC 51259
12 reactions and 20 genes.

1. 3,4-Dihydroxy-2-butanone-4-phosphate synthase (DB4PS), EC 4.1.99.12
   D-ribulose 5-phosphate(2-) -> 3,4-dihydroxy-2-butanone 4-phosphate + Formate + H+  (cytosol)
   Genes: (g.2651.peg.4425 or g.2651.peg.4773) and (g.2651.peg.4773 or g.2651.peg.4425)

2. riboflavin synthase (RBFSa), EC 2.5.1.78, 2.5.1.9
   4-(1-D-Ribitylamino)-5-aminouracil + 3,4-dihydroxy-2-butanone 4-phosphate -> 6,7-Dimethyl-8-(1-D-ribityl)lumazine + 2 H2O + phosphate  (cytosol)
   Genes: g.2651.peg.1128 or g.2651.peg.2594

3. riboflavin synthase (RBFSb), EC 2.5.1.9
   2 6,7-Dimethyl-8-(1-D-ribityl)lumazine -> 4-(1-D-Ribitylamino)-5-aminouracil + Riboflavin  (cytosol)
   Genes: g.2651.peg.3147 or g.2651.peg.2009

4. flavin reductase (NAD) (FLVRx), EC 1.5.1.36, 1.5.1.41
   H+ + NADH + Riboflavin -> NAD+ + Reduced riboflavin  (cytosol)
   Genes: g.2651.peg.2023 or g.2651.peg.2764

5. Riboflavin Kinase (RBFK), EC 2.7.1.26
   ATP + Riboflavin -> ADP + FMN + H+  (cytosol)
   Genes: (g.2651.peg.2991 or g.2651.peg.784) and (g.2651.peg.784 or g.2651.peg.2991)

6. FMN Adenylyltransferase (FMNAT), EC 2.7.7.2
   ATP + FMN + H+ -> FAD + Diphosphate  (cytosol)
   Genes: (g.2651.peg.784 or g.2651.peg.2991) and (g.2651.peg.2991 or g.2651.peg.784)

7. Ferroxidase (FERO), EC 1.16.3.1
   4 Fe2+ + 4 H+ + O2 -> 4 Fe3+ + 2 H2O  (cytosol)
   Genes: g.2651.peg.405 or g.2651.peg.2993

8. GTP cyclohydrolase II (GTPCII)
   GTP + 3 H2O -> 2,5-Diamino-6-hydroxy-4-(5-phosphoribosylamino)-pyrimidine + Formate + 2 H+ + Diphosphate  (cytosol)
   Genes: g.2651.peg.4425 or g.2651.peg.4773

9. diaminohydroxyphosphoribosylaminopyrimidine deaminase (DHPPDA)
   2,5-Diamino-6-hydroxy-4-(5-phosphoribosylamino)-pyrimidine + H2O + H+ -> 5-Amino-6-(5-phosphoribosylamino)uracil + Ammonium  (cytosol)
   Genes: (g.2651.peg.1125 or g.2651.peg.938) and (g.2651.peg.938 or g.2651.peg.1125)

10. 5-amino-6-(5-phosphoribosylamino)uracil reductase (APRAUR), EC 1.1.1.193
   5-Amino-6-(5-phosphoribosylamino)uracil + H+ + NADPH -> 5-Amino-6-(5-phosphoribitylamino)uracil + NADP+  (cytosol)
   Genes: (g.2651.peg.938 or g.2651.peg.1125) or (g.2651.peg.1125 or g.2651.peg.938)

11. GTP diphosphokinase (GTPDPK), EC 2.7.6.5
   ATP + GTP -> AMP + Guanosine 3-diphosphate 5-triphosphate + H+  (cytosol)
   Genes: (g.2651.peg.1647 or g.2651.peg.3196) or (g.2651.peg.2208 or g.2651.peg.1682)

12. 5-Nucleotidase (dTMP) (NTD5_a), EC 3.1.3.35, 3.1.3.5, 3.1.3.89
   H2O + NMN -> phosphate + N-Ribosylnicotinamide  (cytosol)
   Genes: g.2651.peg.88 or g.2651.peg.3519

Genes: g.2651.peg.938, g.2651.peg.1125, g.2651.peg.4425, g.2651.peg.4773, g.2651.peg.405, g.2651.peg.2993, g.2651.peg.2023, g.2651.peg.2764, g.2651.peg.784, g.2651.peg.2991, g.2651.peg.1647, g.2651.peg.3196, g.2651.peg.2208, g.2651.peg.1682, g.2651.peg.88, g.2651.peg.3519, g.2651.peg.1128, g.2651.peg.2594, g.2651.peg.3147, g.2651.peg.2009